EMBL GEMs Clostridium celatum DSM 1785, a genome-scale metabolic model of Clostridium celatum DSM 1785: subsystems with one or two reactions
The model file names no subsystems; reactions are grouped by the subsystem or pathway that their identifiers have in BiGG, VMH, KEGG or MetaCyc, so a group may be only a fragment of its pathway.

PHAs Metabolism
1. 3 Hydroxyacyl ACPCoA Transacylase
   (R)-3-Hydroxydecanoyl-[acyl-carrier protein] + Coenzyme A <-> Acyl carrier protein + (R)-Hydroxydecanoyl-CoA  (cytosol)
2. 3R  3 Hydroxyacyl CoANADP oxidoreductase, EC 1.1.1.36
   3-Oxodecanoyl-CoA + H+ + Nicotinamide adenine dinucleotide phosphate - reduced <-> Nicotinamide adenine dinucleotide phosphate + (R)-Hydroxydecanoyl-CoA  (cytosol)

Benzoate degradation
1. 3-oxoadipyl-CoA thiolase, EC 2.3.1.174
   Coenzyme A + 3-Oxoadipyl-CoA -> Acetyl-CoA + Succinyl-CoA  (cytosol)
   Genes: WP_005212395.1

Pentose and glucuronate interconversions
1. Alpha-N-arabinofuranosidase
   2 H2O + Alpha-L-Arabinan (3 subunits) -> 3 L-Arabinose  (extracellular space)
   Genes: WP_005210343.1

Fatty Acid Degradation
1. Acyl-CoA dehydrogenase (butanoyl-CoA), EC 1.3.99.2
   Crotonoyl-CoA + H+ + Nicotinamide adenine dinucleotide - reduced -> Butanoyl-CoA + Nicotinamide adenine dinucleotide  (cytosol)
   Genes: WP_040418685.1
2. Acyl-CoA dehydrogenase (hexanoyl-CoA), EC 1.3.1.44
   H+ + Trans-Hex-2-enoyl-CoA + Nicotinamide adenine dinucleotide - reduced -> Hexanoyl-CoA (n-C6:0CoA) + Nicotinamide adenine dinucleotide  (cytosol)
   Genes: WP_040418685.1

Vitamins & Cofactor Biosynthesis
1. [acyl-carrier-protein] phosphodiesterase, EC 3.1.4.14
   Acyl carrier protein + H2O -> Apoprotein + H+ + Pantetheine 4'-phosphate  (cytosol)
   Genes: WP_040418344.1

Vitamins and Cofactor Biosynthesis
1. Acyl Carrier Protein Synthase, EC 3.6.1.-
   Coenzyme A + H2O -> 2 H+ + Pantetheine 4'-phosphate + Adenosine 3',5'-bisphosphate  (cytosol)
   Genes: WP_005213915.1
2. 2C-methyl-D-erythritol 2,4 cyclodiphosphate dehydratase
   2-C-methyl-D-erythritol 2,4-cyclodiphosphate + H+ + Ferredoxin (reduced form 4:2) -> 1-hydroxy-2-methyl-2-(E)-butenyl 4-diphosphate + H2O + Ferredoxin (oxidized form 4:2)  (cytosol)
   Genes: WP_005213309.1

Pyruvate Met
1. Acylphosphatase (2), EC 3.6.1.7
   Acetyl phosphate + H2O -> Acetate + H+ + Phosphate  (cytosol)
   Genes: WP_005213829.1

Nucleotides and nucleic acids
1. Deoxycytidine kinase, EC 2.7.1.145, 2.7.1.213, 2.7.1.74
   ATP + Deoxycytidine -> ADP + DCMP + H+  (cytosol)
   Genes: WP_005213795.1
2. Uricase, EC 1.7.3.3
   2 H2O + O2 + Urate -> Allantoin + CO2 + Hydrogen peroxide  (cytosol)

Thiamine metabolism
1. 4 amino 5 hydroxymethyl 2 methylpyrimidine synthetase
   5-amino-1-(5-phospho-D-ribosyl)imidazole + 2 H+ -> 4-Amino-5-hydroxymethyl-2-methylpyrimidine + Glycolaldehyde + Phosphate  (cytosol)
2. Thiaminase, EC 3.5.99.2
   H2O + Thiamin -> 4-Amino-5-hydroxymethyl-2-methylpyrimidine + 4-Methyl-5-(2-hydroxyethyl)-thiazole + H+  (cytosol)
   Genes: WP_040419721.1

IMP Biosynthesis
1. Phosphoribosylaminoimidazole carboxylase, EC 4.1.1.21
   5-amino-1-(5-phospho-D-ribosyl)imidazole + CO2 <-> 5-amino-1-(5-phospho-D-ribosyl)imidazole-4-carboxylate + H+  (cytosol)
   Genes: WP_040419586.1

Stickland Reaction
1. D-alanine transaminase, EC 2.6.1.21
   2-Oxoglutarate + D-Alanine <-> D-Glutamate + Pyruvate  (cytosol)
   Genes: WP_005214161.1

Glycerolipid metabolism
1. Alcohol dehydrogenase  glycerol  NADP, EC 1.1.1.72
   D-Glyceraldehyde + H+ + Nicotinamide adenine dinucleotide phosphate - reduced -> Glycerol + Nicotinamide adenine dinucleotide phosphate  (cytosol)
   Genes: WP_005215309.1

Urea cycle/amino group metabolism
1. Arginase, EC 3.5.3.1
   L-Arginine + H2O -> Ornithine + Urea  (cytosol)
   Genes: WP_040419590.1

Starch and sucrose metabolism
1. Beta-glucoside kinase
   ATP + H2O + Cellobiose -> ADP + D-Glucose 6-phosphate + D-Glucose + H+  (cytosol)
   Genes: WP_005211674.1
2. Alpha glucosidase, EC 3.2.1.20
   H2O + Maltose -> 2 D-Glucose  (cytosol)
   Genes: WP_005213835.1 or WP_005213858.1

Cellulose Metabolism
1. Celluase
   2 H2O + Cellulose (n=6 repeating units) -> 3 Cellobiose  (cytosol)

Alternate Carbon and Nitrogen source, Amines and Polyamines Metabolism
1. CHOLINE-SULFATASE-RXN, EC 3.1.6.6
   H2O + Choline sulfate -> Choline + H+ + Sulfate  (cytosol)
   Genes: WP_005214657.1

cyanophycin metabolism
1. Cyanophycinase
   2 H2O + Cyanophycin (multi-Larginyl-poli [L--aspartic acid]) polimer (n+2) -> L-Arginine + L-Aspartate + Cyanophycin (multi-Larginyl-poli [L--aspartic acid]) polimer (n)  (cytosol)
   Genes: WP_005212360.1
2. Cyanophycin sinthetase
   L-Arginine + L-Aspartate + 2 ATP + Cyanophycin (multi-Larginyl-poli [L--aspartic acid]) polimer (n) -> 2 ADP + 2 H+ + 2 Phosphate + Cyanophycin (multi-Larginyl-poli [L--aspartic acid]) polimer (n+2)  (cytosol)
   Genes: WP_005212361.1

Folate biosynthesis
1. Dihydroneopterin aldolase
   Dihydroneopterin -> Glycolaldehyde + 2 Amino 4 hydroxy 6 hydroxymethyl 7 8 dihydropteridine  (cytosol)
   Genes: WP_005213930.1
2. Dihydropteroate synthase
   4-Aminobenzoate + 2 Amino 4 hydroxy 6 hydroxymethyl 7 8 dihydropteridine -> Dihydropteroate + H2O  (cytosol)
   Genes: WP_040419626.1

Phenylacetyl-CoA pathway
1. 1,2-Dihydroxy-1,2-dihydrophenylacetyl-CoA Hydratase/Isomerase/Ketothiolase complex
   Coenzyme A + 2 H2O + 1,2-Dihydroxy-1,2-dihydrophenylacetyl-CoA -> (3S)-3-Hydroxyadipyl-CoA + Acetyl-CoA + H+ + H2  (cytosol)

Riboflavin metabolism
1. GTP cyclohydrolase II
   GTP + 3 H2O -> Formate + 2 H+ + Diphosphate + 2 5 Diamino 6 hydroxy 4 5 phosphoribosylamino pyrimidine  (cytosol)
   Genes: WP_005211237.1
2. Diaminohydroxyphosphoribosylaminopyrimidine deaminase
   H+ + H2O + 2 5 Diamino 6 hydroxy 4 5 phosphoribosylamino pyrimidine -> 5-Amino-6-(5'-phosphoribosylamino)uracil + Ammonium  (cytosol)
   Genes: WP_040418751.1

Pyrimidine catabolism
1. Dihydrouracil dehydrogenase (NADP), EC 1.3.1.2
   5,6-dihydrouracil + Nicotinamide adenine dinucleotide phosphate <-> H+ + Nicotinamide adenine dinucleotide phosphate - reduced + Uracil  (cytosol)
   Genes: WP_040418798.1

Fatty Acid Metabolism
1. Fatty acid oxidation (n-C16:0)
   ATP + 8 Coenzyme A + 7 Flavin adenine dinucleotide oxidized + 7 H2O + Hexadecanoate (n-C16:0) + 7 Nicotinamide adenine dinucleotide -> 8 Acetyl-CoA + AMP + 7 Flavin adenine dinucleotide reduced + 7 H+ + 7 Nicotinamide adenine dinucleotide - reduced + Diphosphate  (cytosol)
2. Fatty acid oxidation (octadecanoate)
   ATP + 9 Coenzyme A + 8 Flavin adenine dinucleotide oxidized + 8 H2O + 8 Nicotinamide adenine dinucleotide + Octadecanoate (n-C18:0) -> 9 Acetyl-CoA + AMP + 8 Flavin adenine dinucleotide reduced + 8 H+ + 8 Nicotinamide adenine dinucleotide - reduced + Diphosphate  (cytosol)

Fructose and mannose metabolism
1. D Fructose 1 phosphate D glyceraldehyde 3 phosphate lyase, EC 4.1.2.13
   D-Fructose 1-phosphate <-> Dihydroxyacetone phosphate + D-Glyceraldehyde  (cytosol)
2. D sorbitol dehydrogenase  D fructose producing, EC 1.1.1.15
   Nicotinamide adenine dinucleotide + D-Sorbitol -> D-Fructose + H+ + Nicotinamide adenine dinucleotide - reduced  (cytosol)
   Genes: WP_005210288.1

Glyoxylate Metabolism
1. Glycerate kinase, EC 2.7.1.31
   ATP + (R)-Glycerate -> 3-Phospho-D-glycerate + ADP + H+  (cytosol)
   Genes: WP_005214385.1

Glyoxylate and dicarboxylate metabolism
1. Glycolate oxidase, EC 1.1.3.15
   Glycolate + O2 -> Glyoxylate + Hydrogen peroxide  (cytosol)

Nitrite metabolism
1. Hydroxylamine reductase, EC 1.7.99.1
   2 H+ + Nicotinamide adenine dinucleotide - reduced + Hydroxylamine -> H2O + Nicotinamide adenine dinucleotide + Ammonium  (cytosol)
   Genes: WP_005212477.1

Tyrosine metabolism
1. 2-hydroxyhepta-2,4-diene-1,7-dioate isomerase
   2-Hydroxyhepta-2-4-dienedioate <-> 2-Oxohept-3-ene-1,7-dioate  (cytosol)
   Genes: WP_005210832.1

Central Metabolism
1. Inositol 2-dehydrogenase, EC 1.1.1.18
   Myo-Inositol + Nicotinamide adenine dinucleotide -> H+ + Nicotinamide adenine dinucleotide - reduced + 2-Inosose  (cytosol)
   Genes: WP_040418396.1
2. Pyruvate,phosphate dikinase., EC 2.7.9.1
   ATP + Phosphate + Pyruvate -> AMP + H+ + Phosphoenolpyruvate + Diphosphate  (cytosol)
   Genes: WP_005215637.1

Channel-type facilitator
1. Potassium transport out via proton antiport
   Potassium [cytosol] + H+ [extracellular space] -> H+ [cytosol] + Potassium [extracellular space]
   Genes: WP_005210169.1 or WP_005210178.1 or WP_005210180.1 or WP_005210182.1

1 2 Propanediol Catabolism
1. Methylmalonate-semialdehyde dehydrogenase (propanol), EC 1.2.1.87
   Coenzyme A + Nicotinamide adenine dinucleotide + Propanal <-> H+ + Nicotinamide adenine dinucleotide - reduced + Propanoyl-CoA  (cytosol)
   Genes: WP_005210286.1

Membrane bioenergetics
1. NADH dehydrogenase  Menaquinone 7  no proton
   H+ + Nicotinamide adenine dinucleotide - reduced + Menaquinone 7 -> Nicotinamide adenine dinucleotide + Menaquinol 7  (cytosol)
   Genes: WP_005215521.1
2. Nitrate reductase
   2 H+ [cytosol] + Nitrate [cytosol] + Menaquinol 7 [cytosol] -> H2O [cytosol] + Nitrite [cytosol] + 2 H+ [extracellular space] + Menaquinone 7 [cytosol]

Nicotinate and nicotinamide metabolism
1. NAPRTase, EC 2.4.2.11
   H+ + Nicotinate + 5-Phospho-alpha-D-ribose 1-diphosphate -> Nicotinate D-ribonucleotide + Diphosphate  (cytosol)
   Genes: WP_005213880.1

Biomass and maintenance functions
1. Nucleoside-triphosphatase (ATP), EC 3.6.4.9
   ATP + H2O -> ADP + H+ + Phosphate  (cytosol)
   Genes: WP_005214503.1 or WP_005216172.1 or WP_040419499.1
2. ATP maintenance requirement, EC 3.6.1.15, 3.6.1.3, 3.6.1.5
   ATP + H2O -> ADP + H+ + Phosphate  (cytosol)
   Genes: none (spontaneous)

Nitrate Reduction Pathway
1. Nitrate reductase (ferredoxin)
   2 H+ + Nitrate + Ferredoxin (reduced form 4:2) -> H2O + Nitrite + Ferredoxin (oxidized form 4:2)  (cytosol)
   Genes: WP_005213733.1 and WP_040419564.1 and WP_040419567.1
2. Nitrite Reductase (hydroxylamine forming)
   5 H+ + Nitrite + 2 Ferredoxin (reduced form 4:2) -> H2O + 2 Ferredoxin (oxidized form 4:2) + Hydroxylamine  (cytosol)
   Genes: WP_005213736.1 and WP_005213737.1 and WP_005213738.1

Amino Acid Metabolism
1. Pyridoxal-5-phosphate synthase
   Glyceraldehyde 3-phosphate + L-Glutamine + Alpha-D-Ribose 5-phosphate -> L-Glutamate + H+ + 3 H2O + Phosphate + Pyridoxal 5'-phosphate  (cytosol)
2. Ornithine transacetylase, EC 2.3.1.35
   N2-Acetyl-L-ornithine + L-Glutamate <-> N-Acetyl-L-glutamate + Ornithine  (cytosol)
   Genes: WP_005211798.1 or WP_005213883.1

Phenylalanine metabolism
1. Phenylacetyl-CoA oxygenase/reductase
   H2 + O2 + Phenylacetyl-CoA -> 1,2-Dihydroxy-1,2-dihydrophenylacetyl-CoA  (cytosol)

Redox Metabolism
1. Peroxidase (multiple substrates), EC 1.11.1.7
   Hydrogen peroxide + Methanol -> Formaldehyde + 2 H2O  (cytosol)
   Genes: WP_005213234.1

Starch metabolism
1. Pullulane hydrolysis by alpha-1,6 pullulanase and ?
   399 H2O + Pullulan (n=1200 repeat units, alpha-1,4 and alph-1,6 bounds) -> 400 Maltotriose  (extracellular space)
   Genes: WP_005214925.1

Raffinose Metabolism
1. Raffinose hydrolyzing enzyme, EC 3.2.1.26
   H2O + Raffinose -> D-Fructose + Melibiose  (cytosol)
   Genes: WP_005211609.1 or WP_005214368.1

Secondary transporters
1. D sorbitol transport in via proton symport
   H+ [extracellular space] + D-Sorbitol [extracellular space] -> H+ [cytosol] + D-Sorbitol [cytosol]
   Genes: WP_005212198.1

Oxidoreduction of electron transfer metabolites
1. Succinyl-coA reductase (NADPH), EC 1.2.1.76
   H+ + Nicotinamide adenine dinucleotide phosphate - reduced + Succinyl-CoA <-> Coenzyme A + Nicotinamide adenine dinucleotide phosphate + Succinic semialdehyde  (cytosol)

Cofactor and Prosthetic Group Metabolism
1. Hydrogen peroxide reductase (thioredoxin), EC 1.11.1.16
   Hydrogen peroxide + Reduced thioredoxin -> 2 H2O + Oxidized thioredoxin  (cytosol)
   Genes: (WP_005212987.1 and WP_005213756.1) or (WP_005212987.1 and WP_005213798.1)

Tryptophan metabolism
1. Tryptophan transaminase, EC 2.6.1.27
   2-Oxoglutarate + L-Tryptophan <-> L-Glutamate + Indolepyruvate  (cytosol)
   Genes: WP_005212517.1 or WP_005212740.1 or WP_005213979.1

Aminosugar metabolism
1. UDP-N-acetyl-D-glucosamine 2-epimerase (Hydrolysis), EC 5.1.3.7
   H2O + UDP-N-acetyl-D-glucosamine -> N-Acetyl-D-mannosamine + H+ + UDP  (cytosol)
   Genes: WP_005210044.1

UREA CYCLE
1. Urease, EC 3.5.1.5
   2 H+ + H2O + Urea -> CO2 + 2 Ammonium  (cytosol)
   Genes: WP_005214670.1 and WP_005214671.1 and WP_005214672.1 and WP_005214673.1 and WP_005214674.1 and WP_005214675.1 and WP_005214676.1